Cardiolipin Biosynthesis CL(16:0/22:5(4Z,7Z,10Z,13Z,16Z)/18:1(9Z)/16:1(9Z)) (SMP0282205)

Organism: Mus musculus
Category: Metabolite Pathway / Metabolic

Summary:
Cardiolipin (CL) is an important component of the inner mitochondrial membrane where it constitutes about 20% of the total lipid composition. It is essential for the optimal function of numerous enzymes that are involved in mitochondrial energy metabolism (Wikipedia). Cardiolipin biosynthesis occurs mainly in the mitochondria, but there also exists an alternative synthesis route for CDP-diacylglycerol that takes place in the endoplasmic reticulum. This second route may supplement this pathway. All membrane-localized enzymes are coloured dark green in the image. First, dihydroxyacetone phosphate (or glycerone phosphate) from glycolysis is used by the cytosolic enzyme glycerol-3-phosphate dehydrogenase [NAD(+)] to synthesize sn-glycerol 3-phosphate. Second, the mitochondrial outer membrane enzyme glycerol-3-phosphate acyltransferase esterifies an acyl-group to the sn-1 position of sn-glycerol 3-phosphate to form 1-acyl-sn-glycerol 3-phosphate (lysophosphatidic acid or LPA). Third, the enzyme 1-acyl-sn-glycerol-3-phosphate acyltransferase converts LPA into phosphatidic acid (PA or 1,2-diacyl-sn-glycerol 3-phosphate) by esterifying an acyl-group to the sn-2 position of the glycerol backbone. PA is then transferred to the inner mitochondrial membrane to continue cardiolipin synthesis. Fourth, magnesium-dependent phosphatidate cytidylyltransferase catalyzes the conversion of PA into CDP-diacylglycerol. Fifth, CDP-diacylglycerol--glycerol-3-phosphate 3-phosphatidyltransferase synthesizes phosphatidylglycerophosphate (PGP). Sixth, phosphatidylglycerophosphatase and protein-tyrosine phosphatase dephosphorylates PGP to form phosphatidylglycerol (PG). Last, cardiolipin synthase catalyzes the synthesis of cardiolipin by transferring a phosphatidyl group from a second CDP-diacylglycerol to PG. It requires a divalent metal cation cofactor.

References:
PMID 3027100, PMID 3755721, PMID 3015943, PMID 1721057, PMID 16682971, PMID 16141072